Cardiolipin Biosynthesis CL(20:2(11Z,14Z)/20:4(5Z,8Z,11Z,14Z)/20:2(11Z,14Z)/20:5(5Z,8Z,11Z,14Z,17Z)) (SMP0335798)

Organism: Mus musculus
Category: Metabolite Pathway / Metabolic

Summary
Cardiolipin (CL) is an important component of the inner mitochondrial membrane where it constitutes about 20% of the total lipid composition. It is essential for the optimal function of numerous enzymes that are involved in mitochondrial energy metabolism (Wikipedia). Cardiolipin biosynthesis occurs mainly in the mitochondria, but there also exists an alternative synthesis route for CDP-diacylglycerol that takes place in the endoplasmic reticulum. This second route may supplement this pathway. All membrane-localized enzymes are coloured dark green in the image. First, dihydroxyacetone phosphate (or glycerone phosphate) from glycolysis is used by the cytosolic enzyme glycerol-3-phosphate dehydrogenase [NAD(+)] to synthesize sn-glycerol 3-phosphate. Second, the mitochondrial outer membrane enzyme glycerol-3-phosphate acyltransferase esterifies an acyl-group to the sn-1 position of sn-glycerol 3-phosphate to form 1-acyl-sn-glycerol 3-phosphate (lysophosphatidic acid or LPA). Third, the enzyme 1-acyl-sn-glycerol-3-phosphate acyltransferase converts LPA into phosphatidic acid (PA or 1,2-diacyl-sn-glycerol 3-phosphate) by esterifying an acyl-group to the sn-2 position of the glycerol backbone. PA is then transferred to the inner mitochondrial membrane to continue cardiolipin synthesis. Fourth, magnesium-dependent phosphatidate cytidylyltransferase catalyzes the conversion of PA into CDP-diacylglycerol. Fifth, CDP-diacylglycerol--glycerol-3-phosphate 3-phosphatidyltransferase synthesizes phosphatidylglycerophosphate (PGP). Sixth, phosphatidylglycerophosphatase and protein-tyrosine phosphatase dephosphorylates PGP to form phosphatidylglycerol (PG). Last, cardiolipin synthase catalyzes the synthesis of cardiolipin by transferring a phosphatidyl group from a second CDP-diacylglycerol to PG. It requires a divalent metal cation cofactor.

References
PMID 3027100, PMID 3755721, PMID 3015943, PMID 1721057, PMID 16682971, PMID 16141072